A KEGG organism pathway
Organism: Cereibacter sphaeroides 2.4.1 (Prokaryotes > Bacteria > Alphaproteobacteria > Cereibacter)
Genes are placed on KEGG's reference pathway by orthology. The organism may not use every step.

## Genes
- putative fatty-acyl-CoA racemase (RSP_3181): CoA-transferase family III [K01796; EC 5.1.99.4]
- RSP_2279: Long chain acyl-CoA synthetase [K01897; EC 6.2.1.3]
- RSP_0708: NUDIX hydrolase [K03426; EC 3.6.1.22]
- RSP_0245: Serine-pyruvate aminotransferase/aspartate aminotransferase [K00830; EC 2.6.1.44, 2.6.1.45, 2.6.1.51]
- RSP_0446: isocitrate dehydrogenase (NADP) [K00031; EC 1.1.1.42]
- icd (RSP_1559): isocitrate dehydrogenase (NADP) [K00031; EC 1.1.1.42]
- hmgL (RSP_2510): hydroxymethylglutaryl-CoA lyase [K01640; EC 4.1.3.4]
- catC (RSP_2380): Catalase [K03781; EC 1.11.1.6]
- catA (RSP_2779): Catalase [K03781; EC 1.11.1.6]
- sodC (RSP_1796): Putative Copper/Zinc superoxide dismutase [K04565; EC 1.15.1.1]
- RSP_2693: Superoxide dismutase, Fe-Mn family [K04564; EC 1.15.1.1]

Name of this pathway: Peroxisome - Cereibacter sphaeroides 2.4.1
KEGG pathway rsp04146
Class: Cellular Processes > Transport and catabolism

Peroxisomes are essential organelles that play a key role in redox signalling and lipid homeostasis. They contribute to many crucial metabolic processes such as fatty acid oxidation, biosynthesis of ether lipids and free radical detoxification. The biogenesis of peroxisomes starts with the early peroxins PEX3, PEX16 and PEX19 and proceeds via several steps. The import of membrane proteins into peroxisomes needs PEX19 for recognition, targeting and insertion via docking at PEX3. Matrix proteins in the cytosol are recognized by peroxisomal targeting signals (PTS) and transported to the docking complex at the peroxisomal membrane. Peroxisomes' deficiencies lead to severe and often fatal inherited peroxisomal disorders (PD). PDs are usually classified in two groups. The first group is disorders of peroxisome biogenesis which include Zellweger syndrome, and the second group is single peroxisomal enzyme deficiencies.
